Pathway: Metabolic pathways - Rhodoferax saidenbachensis (part 3 of 5)
KEGG pathway rsb01100
Organism: Rhodoferax saidenbachensis (Prokaryotes > Bacteria > Betaproteobacteria > Rhodoferax)
Genes are placed on KEGG's reference pathway by orthology. The organism may not use every step.
Only part of this genome's gene assignments is listed here.

## NAD biosynthesis, tryptophan => quinolinate => NAD (module M00912, partly present)
6) 2-Amino-3-carboxymuconate semialdehyde <=> Quinolinate. Quinolinate + H2O <=> 2-Amino-3-carboxymuconate semialdehyde (R04293). Non-enzymatic.
7) Quinolinate <=> Nicotinate D-ribonucleotide. Reaction R03348 (RS694_15685), as in step 3 of module M00115.
8) Nicotinate D-ribonucleotide <=> Deamino-NAD+. Reaction R03005 (RS694_09585), as in step 4 of module M00115.
9) Deamino-NAD+ <=> NAD+. Reaction R00257 (RS694_07525), as in step 5 of module M00115.

## Methylcitrate cycle (module M00982, partly present)
1) Oxaloacetate + Propanoyl-CoA <=> 2-Methylcitrate. Reaction R00931.
2) 2-Methylcitrate <=> 2-Methyl-trans-aconitate. Reaction R11263.
3) 2-Methyl-trans-aconitate <=> (Z)-But-2-ene-1,2,3-tricarboxylate. Reaction R11264.
4) (Z)-But-2-ene-1,2,3-tricarboxylate <=> (2S,3R)-3-Hydroxybutane-1,2,3-tricarboxylate. (2S,3R)-3-Hydroxybutane-1,2,3-tricarboxylate <=> (Z)-But-2-ene-1,2,3-tricarboxylate + H2O (R04425, EC 4.2.1.99). Catalysed by aconitate hydratase 2 / 2-methylisocitrate dehydratase: RS694_06405; aconitate hydratase A / 2-methylisocitrate dehydratase: acnA.
5) (2S,3R)-3-Hydroxybutane-1,2,3-tricarboxylate <=> Succinate. (2S,3R)-3-Hydroxybutane-1,2,3-tricarboxylate <=> Pyruvate + Succinate (R00409, EC 4.1.3.30). Catalysed by isocitrate/methylisocitrate lyase: RS694_08985.
6) Succinate <=> Fumarate. Reaction R02164 (RS694_06370, sdhB, RS694_06380, RS694_06375), as in step 8 of module M00009.
7) Fumarate <=> (S)-Malate. Reaction R01082 (RS694_07685, RS694_07690), as in step 9 of module M00009.
8) (S)-Malate <=> Oxaloacetate. Reaction R00342 (RS694_06390), as in step 10 of module M00009.

## Pyrimidine ribonucleotide biosynthesis, UMP => UDP/UTP,CDP/CTP (module M00052, partly present)
1) UMP <=> UDP. Reaction R00158.
2) UDP <=> UTP. ATP + UDP <=> ADP + UTP (R00156, EC 2.7.4.6). Catalysed by nucleoside-diphosphate kinase: RS694_11370.
3) UTP <=> CTP. ATP + UTP + Ammonia <=> ADP + Orthophosphate + CTP (R00571, EC 6.3.4.2). Catalysed by CTP synthase: pyrG (RS694_13560). Alternatively: ATP + UTP + L-Glutamine + H2O <=> ADP + Orthophosphate + CTP + L-Glutamate (R00573, EC 6.3.4.2). Catalysed by CTP synthase: pyrG.
4) CTP <=> CDP. ATP + CDP <=> ADP + CTP (R00570, EC 2.7.4.6). Catalysed by nucleoside-diphosphate kinase: RS694_11370.

## Tyrosine degradation, tyrosine => homogentisate (module M00044, partly present)
1) L-Tyrosine <=> 3-(4-Hydroxyphenyl)pyruvate. L-Tyrosine + 2-Oxoglutarate <=> 3-(4-Hydroxyphenyl)pyruvate + L-Glutamate (R00734, EC 2.6.1.57). Catalysed by aromatic-amino-acid transaminase: RS694_11870.
2) 3-(4-Hydroxyphenyl)pyruvate <=> Homogentisate. 3-(4-Hydroxyphenyl)pyruvate + Oxygen <=> Homogentisate + CO2 (R02521, EC 1.13.11.27). Catalysed by 4-hydroxyphenylpyruvate dioxygenase: RS694_05680, RS694_08830.
3) Homogentisate <=> 4-Maleylacetoacetate. Reaction R02519.
4) 4-Maleylacetoacetate <=> 4-Fumarylacetoacetate (R03181, EC 5.2.1.2). Catalysed by maleylacetoacetate isomerase: RS694_09090.
5) 4-Fumarylacetoacetate <=> Acetoacetate + Fumarate. Acetoacetate + Fumarate <=> 4-Fumarylacetoacetate + H2O (R01364, EC 3.7.1.2). Catalysed by fumarylacetoacetase: RS694_08840; fumarylacetoacetate (FAA) hydrolase: RS694_02055.

## Purine degradation, xanthine => urea (module M00546, partly present)
1) Xanthine <=> Urate. Reaction R02103 (RS694_04880, RS694_04875), as in step 7 of module M00958.
2) Urate <=> 5-Hydroxyisourate. Reaction R02106 or R09514.
3) 5-Hydroxyisourate <=> 5-Hydroxy-2-oxo-4-ureido-2,5-dihydro-1H-imidazole-5-carboxylate. 5-Hydroxyisourate + H2O <=> 5-Hydroxy-2-oxo-4-ureido-2,5-dihydro-1H-imidazole-5-carboxylate (R06601, EC 3.5.2.17). Catalysed by 5-hydroxyisourate hydrolase: RS694_04725.
4) 5-Hydroxy-2-oxo-4-ureido-2,5-dihydro-1H-imidazole-5-carboxylate <=> (S)-Allantoin. 5-Hydroxy-2-oxo-4-ureido-2,5-dihydro-1H-imidazole-5-carboxylate <=> (S)-Allantoin + CO2 (R06604, EC 4.1.1.97). Catalysed by 2-oxo-4-hydroxy-4-carboxy-5-ureidoimidazoline decarboxylase: RS694_15395.
5) (S)-Allantoin <=> Allantoate. (S)-Allantoin + H2O <=> Allantoate (R02425, EC 3.5.2.5). Catalysed by allantoinase: RS694_04715.
6) Allantoate <=> Urea. Reaction R02422.

## GABA (gamma-Aminobutyrate) shunt (module M00027, partly present)
1) L-Glutamate <=> 4-Aminobutanoate. Reaction R00261.
2) 4-Aminobutanoate <=> Succinate semialdehyde. 4-Aminobutanoate + 2-Oxoglutarate <=> Succinate semialdehyde + L-Glutamate (R01648, EC 2.6.1.19). Catalysed by 4-aminobutyrate aminotransferase: RS694_08975.
3) Succinate semialdehyde <=> Succinate. Succinate semialdehyde + NAD+ + H2O <=> Succinate + NADH + H+ (R00713, EC 1.2.1.16). Catalysed by succinate-semialdehyde dehydrogenase / glutarate-semialdehyde dehydrogenase: gabD (RS694_12610). Alternatively: Succinate semialdehyde + NADP+ + H2O <=> Succinate + NADPH + H+ (R00714, EC 1.2.1.16, 1.2.1.79). Catalysed by succinate-semialdehyde dehydrogenase / glutarate-semialdehyde dehydrogenase: gabD.

## C1-unit interconversion, prokaryotes (module M00140, partly present)
1) Tetrahydrofolate <=> 5,10-Methylenetetrahydrofolate. Reaction R00945 (glyA), as in step 1 of module M00346.
2) 5,10-Methylenetetrahydrofolate <=> 5,10-Methenyltetrahydrofolate. 5,10-Methylenetetrahydrofolate + NADP+ <=> 5,10-Methenyltetrahydrofolate + NADPH (R01220, EC 1.5.1.5). Catalysed by methylenetetrahydrofolate dehydrogenase (NADP+) / methenyltetrahydrofolate cyclohydrolase: RS694_11735.
3) 5,10-Methenyltetrahydrofolate <=> 10-Formyltetrahydrofolate. 5,10-Methenyltetrahydrofolate + H2O <=> 10-Formyltetrahydrofolate + H+ (R01655, EC 3.5.4.9). Catalysed by methylenetetrahydrofolate dehydrogenase (NADP+) / methenyltetrahydrofolate cyclohydrolase: RS694_11735.
4) 10-Formyltetrahydrofolate <=> Tetrahydrofolate. Reaction R00943.

## C10-C20 isoprenoid biosynthesis, bacteria (module M00364, partly present)
1) Dimethylallyl diphosphate + Isopentenyl diphosphate <=> Geranyl diphosphate. Dimethylallyl diphosphate + Isopentenyl diphosphate <=> Diphosphate + Geranyl diphosphate (R01658, EC 2.5.1.1). Catalysed by farnesyl diphosphate synthase: RS694_06605.
2) Geranyl diphosphate + Isopentenyl diphosphate <=> trans,trans-Farnesyl diphosphate. Geranyl diphosphate + Isopentenyl diphosphate <=> Diphosphate + trans,trans-Farnesyl diphosphate (R02003, EC 2.5.1.10). Catalysed by farnesyl diphosphate synthase: RS694_06605.
3) trans,trans-Farnesyl diphosphate + Isopentenyl diphosphate <=> Geranylgeranyl diphosphate. Reaction R02061.

## Propanoyl-CoA metabolism, propanoyl-CoA => succinyl-CoA (module M00741, partly present)
1) Propanoyl-CoA <=> (S)-Methylmalonyl-CoA. ATP + Propanoyl-CoA + HCO3- <=> ADP + Orthophosphate + (S)-Methylmalonyl-CoA (R01859, EC 6.4.1.3). Catalysed by propionyl-CoA carboxylase alpha subunit: RS694_11900; propionyl-CoA carboxylase beta subunit: RS694_11910.
2) (S)-Methylmalonyl-CoA <=> (R)-Methylmalonyl-CoA. Reaction R02765.
3) (R)-Methylmalonyl-CoA <=> Succinyl-CoA (R00833, EC 5.4.99.2). Catalysed by methylmalonyl-CoA mutase: RS694_11925.

## Galactose degradation, Leloir pathway, galactose => alpha-D-glucose-1P (module M00632, partly present)
1) D-Galactose <=> alpha-D-Galactose (R10619, EC 5.1.3.3). Catalysed by aldose 1-epimerase: RS694_00950, RS694_01185.
2) alpha-D-Galactose <=> alpha-D-Galactose 1-phosphate. Reaction R01092.
3) alpha-D-Galactose 1-phosphate + UDP-glucose <=> UDP-alpha-D-galactose + D-Glucose 1-phosphate. Reaction R00955.
4) UDP-alpha-D-galactose <=> UDP-glucose. UDP-glucose <=> UDP-alpha-D-galactose (R00291, EC 5.1.3.2). Catalysed by UDP-glucose 4-epimerase: RS694_15565.

## Dimethylsulfoniopropionate (DMSP) degradation, demethylation pathway, DMSP => methanethiol (module M00990, partly present)
1) S,S-Dimethyl-beta-propiothetin <=> 3-(Methylthio)propanoate. Reaction R10333.
2) 3-(Methylthio)propanoate <=> 3-(Methylthio)propanoyl-CoA. ATP + 3-(Methylthio)propanoate + CoA <=> AMP + Diphosphate + 3-(Methylthio)propanoyl-CoA (R10820, EC 6.2.1.44). Catalysed by 3-(methylthio)propionyl---CoA ligase: RS694_09805.
3) 3-(Methylthio)propanoyl-CoA <=> 3-(Methylthio)acryloyl-CoA. 3-(Methylthio)propanoyl-CoA + Acceptor <=> 3-(Methylthio)acryloyl-CoA + Reduced acceptor (R11130, EC 1.3.99.41). Catalysed by 3-(methylsulfanyl)propanoyl-CoA dehydrogenase: RS694_12970.
4) 3-(Methylthio)acryloyl-CoA <=> Methanethiol + Acetaldehyde. Reaction R10936.

## Further reactions
- Acetoacetyl-[acp] <=> (3R)-3-Hydroxybutanoyl-[acyl-carrier protein]. (3R)-3-Hydroxybutanoyl-[acyl-carrier protein] + NADP+ <=> Acetoacetyl-[acp] + NADPH + H+ (R04533, EC 1.1.1.100). Catalysed by 3-oxoacyl-[acyl-carrier protein] reductase: RS694_15290.
- 3-Oxohexanoyl-[acp] <=> (3R)-3-Hydroxyhexanoyl-[acyl-carrier protein]. (3R)-3-Hydroxyhexanoyl-[acyl-carrier protein] + NADP+ <=> 3-Oxohexanoyl-[acp] + NADPH + H+ (R04953, EC 1.1.1.100). Catalysed by 3-oxoacyl-[acyl-carrier protein] reductase: RS694_15290.
- 3-Oxooctanoyl-[acp] <=> (3R)-3-Hydroxyoctanoyl-[acyl-carrier protein]. (3R)-3-Hydroxyoctanoyl-[acyl-carrier protein] + NADP+ <=> 3-Oxooctanoyl-[acp] + NADPH + H+ (R04536, EC 1.1.1.100). Catalysed by 3-oxoacyl-[acyl-carrier protein] reductase: RS694_15290.
- 3-Oxodecanoyl-[acp] <=> (3R)-3-Hydroxydecanoyl-[acyl-carrier protein]. (3R)-3-Hydroxydecanoyl-[acyl-carrier protein] + NADP+ <=> 3-Oxodecanoyl-[acp] + NADPH (R04534, EC 1.1.1.100). Catalysed by 3-oxoacyl-[acyl-carrier protein] reductase: RS694_15290.
- 3-Oxododecanoyl-[acp] <=> (3R)-3-Hydroxydodecanoyl-[acyl-carrier protein]. (3R)-3-Hydroxydodecanoyl-[acyl-carrier protein] + NADP+ <=> 3-Oxododecanoyl-[acp] + NADPH + H+ (R04964, EC 1.1.1.100). Catalysed by 3-oxoacyl-[acyl-carrier protein] reductase: RS694_15290.
- 3-Oxotetradecanoyl-[acp] <=> (3R)-3-Hydroxytetradecanoyl-[acyl-carrier protein]. (3R)-3-Hydroxytetradecanoyl-[acyl-carrier protein] + NADP+ <=> 3-Oxotetradecanoyl-[acp] + NADPH + H+ (R04566, EC 1.1.1.100). Catalysed by 3-oxoacyl-[acyl-carrier protein] reductase: RS694_15290.
- 3-Oxohexadecanoyl-[acp] <=> (3R)-3-Hydroxypalmitoyl-[acyl-carrier protein]. (3R)-3-Hydroxypalmitoyl-[acyl-carrier protein] + NADP+ <=> 3-Oxohexadecanoyl-[acp] + NADPH + H+ (R04543, EC 1.1.1.100). Catalysed by 3-oxoacyl-[acyl-carrier protein] reductase: RS694_15290.
- Acetyl-CoA <=> Malonyl-CoA. ATP + Acetyl-CoA + HCO3- <=> ADP + Orthophosphate + Malonyl-CoA (R00742, EC 6.4.1.2). Catalysed by acetyl-CoA carboxylase, biotin carboxylase subunit: RS694_17070; acetyl-CoA carboxylase carboxyl transferase subunit alpha: RS694_12210; acetyl-CoA carboxylase carboxyl transferase subunit beta: RS694_06295; acetyl-CoA carboxylase biotin carboxyl carrier protein: RS694_17075.
- 3-Hydroxypropionyl-CoA <=> Propenoyl-CoA. 3-Hydroxypropionyl-CoA <=> Propenoyl-CoA + H2O (R03045, EC 4.2.1.17). Catalysed by enoyl-CoA hydratase: RS694_16965; 3-hydroxyacyl-CoA dehydrogenase / enoyl-CoA hydratase / 3-hydroxybutyryl-CoA epimerase: RS694_11105.
- 2-Oxoglutarate <=> L-Glutamate. L-Glutamate + NADP+ + H2O <=> 2-Oxoglutarate + Ammonia + NADPH + H+ (R00248, EC 1.4.1.13). Catalysed by glutamate synthase (NADPH) large chain: RS694_16295; glutamate synthase (NADPH) small chain: gltD (RS694_16290).
- D-Erythrose 4-phosphate + Glycerone phosphate <=> Sedoheptulose 1,7-bisphosphate. Sedoheptulose 1,7-bisphosphate <=> Glycerone phosphate + D-Erythrose 4-phosphate (R01829, EC 4.1.2.13). Catalysed by fructose-bisphosphate aldolase, class II: RS694_19195.
- 5'-Methylthioadenosine <=> 5-Methylthio-D-ribose. 5'-Methylthioadenosine + H2O <=> Adenine + 5-Methylthio-D-ribose (R01401, EC 3.2.2.9). Catalysed by adenosylhomocysteine nucleosidase: RS694_18865.
- 5'-Methylthioadenosine <=> S-Methyl-5-thio-D-ribose 1-phosphate. 5'-Methylthioadenosine + Orthophosphate <=> Adenine + S-Methyl-5-thio-D-ribose 1-phosphate (R01402, EC 2.4.2.28). Catalysed by purine-nucleoside/S-methyl-5'-thioadenosine phosphorylase / adenosine deaminase: RS694_09095.
- 4-Methylthio-2-oxobutanoic acid <=> L-Methionine. 4-Methylthio-2-oxobutanoic acid + L-Glutamate <=> L-Methionine + 2-Oxoglutarate (R07396, EC 2.6.1.57). Catalysed by aromatic-amino-acid transaminase: RS694_11870.
- Cobalt-precorrin 4 <=> Cobalt-precorrin 5A. Cobalt-precorrin 4 + S-Adenosyl-L-methionine <=> Cobalt-precorrin 5A + S-Adenosyl-L-homocysteine (R05810, EC 2.1.1.271). Catalysed by precorrin-4/cobalt-precorrin-4 C11-methyltransferase: RS694_10935.
- Cobalt-precorrin 5A <=> Cobalt-precorrin 5B. Cobalt-precorrin 5A + H2O <=> Cobalt-precorrin 5B + Acetaldehyde (R07772, EC 3.7.1.12). Catalysed by cobalt-precorrin 5A hydrolase: RS694_10930.
- Cobalt-dihydro-precorrin 6 <=> Cobalt-precorrin 7. Cobalt-dihydro-precorrin 6 + S-Adenosyl-L-methionine <=> Cobalt-precorrin 7 + S-Adenosyl-L-homocysteine + CO2 (R07774, EC 2.1.1.196). Catalysed by precorrin-6B C5,15-methyltransferase / cobalt-precorrin-6B C5,C15-methyltransferase: RS694_10925.
- Cobalt-precorrin 7 <=> Cobalt-precorrin 8. Cobalt-precorrin 7 + S-Adenosyl-L-methionine <=> Cobalt-precorrin 8 + S-Adenosyl-L-homocysteine (R07775, EC 2.1.1.289). Catalysed by precorrin-6B C5,15-methyltransferase / cobalt-precorrin-6B C5,C15-methyltransferase: RS694_10925.
- Cobalt-precorrin 8 <=> Cobyrinate (R05814, EC 5.4.99.60). Catalysed by precorrin-8X/cobalt-precorrin-8 methylmutase: cobH (RS694_10905).
- Cobyrinate <=> Cob(II)yrinate a,c diamide. Cobyrinate + 2 L-Glutamine + 2 ATP + 2 H2O <=> Cob(II)yrinate a,c diamide + 2 L-Glutamate + 2 ADP + 2 Orthophosphate (R05815, EC 6.3.5.11). Catalysed by cobyrinic acid a,c-diamide synthase: RS694_09150.
- 5-Oxopentanoate <=> Glutarate. 5-Oxopentanoate + NAD+ + H2O <=> Glutarate + NADH + H+ (R02401, EC 1.2.1.20). Catalysed by succinate-semialdehyde dehydrogenase / glutarate-semialdehyde dehydrogenase: gabD.
- Glutaryl-CoA <=> Crotonoyl-CoA. Glutaryl-CoA + Electron-transferring flavoprotein <=> Crotonoyl-CoA + Reduced electron-transferring flavoprotein + CO2 (R02488, EC 1.3.8.6). Catalysed by glutaryl-CoA dehydrogenase: RS694_10320.
- 1,4-Dihydroxy-2-naphthoyl-CoA <=> 1,4-Dihydroxy-2-naphthoate. 1,4-Dihydroxy-2-naphthoyl-CoA + H2O <=> 1,4-Dihydroxy-2-naphthoate + CoA (R07262, EC 3.1.2.28). Catalysed by 1,4-dihydroxy-2-naphthoyl-CoA hydrolase: RS694_00410.
- Precorrin 4 <=> Precorrin 5. S-Adenosyl-L-methionine + Precorrin 4 <=> S-Adenosyl-L-homocysteine + Precorrin 5 (R05181, EC 2.1.1.133). Catalysed by precorrin-4/cobalt-precorrin-4 C11-methyltransferase: RS694_10935.
- Precorrin 6Y <=> Precorrin 8X. 2 S-Adenosyl-L-methionine + Precorrin 6Y <=> 2 S-Adenosyl-L-homocysteine + Precorrin 8X + CO2 (R05149, EC 2.1.1.132). Catalysed by precorrin-6B C5,15-methyltransferase / cobalt-precorrin-6B C5,C15-methyltransferase: RS694_10925.
- Precorrin 8X <=> Hydrogenobyrinate (R05177, EC 5.4.99.61). Catalysed by precorrin-8X/cobalt-precorrin-8 methylmutase: cobH.
- Hydrogenobyrinate <=> Hydrogenobyrinate a,c diamide. Hydrogenobyrinate + 2 L-Glutamine + 2 ATP + 2 H2O <=> Hydrogenobyrinate a,c diamide + 2 Orthophosphate + 2 L-Glutamate + 2 ADP (R05224, EC 6.3.5.9). Catalysed by cobyrinic acid a,c-diamide synthase: RS694_09150.
- Phosphoribosyl-AMP <=> 5-(5-Phospho-D-ribosylaminoformimino)-1-(5-phosphoribosyl)-imidazole-4-carboxamide. Phosphoribosyl-AMP + H2O <=> 5-(5-Phospho-D-ribosylaminoformimino)-1-(5-phosphoribosyl)-imidazole-4-carboxamide (R04037, EC 3.5.4.19). Catalysed by phosphoribosyl-AMP cyclohydrolase: hisI (RS694_16180).
- 5-(5-Phospho-D-ribosylaminoformimino)-1-(5-phosphoribosyl)-imidazole-4-carboxamide <=> N-(5'-Phospho-D-1'-ribulosylformimino)-5-amino-1-(5''-phospho-D-ribosyl)-4-imidazolecarboxamide (R04640, EC 5.3.1.16). Catalysed by phosphoribosylformimino-5-aminoimidazole carboxamide ribotide isomerase: RS694_16190.
- N-(5'-Phospho-D-1'-ribulosylformimino)-5-amino-1-(5''-phospho-D-ribosyl)-4-imidazolecarboxamide <=> D-erythro-1-(Imidazol-4-yl)glycerol 3-phosphate. N-(5'-Phospho-D-1'-ribulosylformimino)-5-amino-1-(5''-phospho-D-ribosyl)-4-imidazolecarboxamide + L-Glutamine <=> D-erythro-1-(Imidazol-4-yl)glycerol 3-phosphate + 1-(5'-Phosphoribosyl)-5-amino-4-imidazolecarboxamide + L-Glutamate (R04558, EC 4.3.2.10). Catalysed by imidazole glycerol-phosphate synthase subunit HisF: RS694_16185.
- 2,3,2'3'-Tetrakis(3-hydroxytetradecanoyl)-D-glucosaminyl-1,6-beta-D-glucosamine 1,4'-bisphosphate <=> 3-Deoxy-D-manno-octulosonyl-lipid IV(A). 2,3,2'3'-Tetrakis(3-hydroxytetradecanoyl)-D-glucosaminyl-1,6-beta-D-glucosamine 1,4'-bisphosphate + CMP-3-deoxy-D-manno-octulosonate <=> 3-Deoxy-D-manno-octulosonyl-lipid IV(A) + CMP (R04658, EC 2.4.99.12). Catalysed by 3-deoxy-D-manno-octulosonic-acid transferase: RS694_05495.
- 3-Deoxy-D-manno-octulosonyl-lipid IV(A) <=> KDO2-lipid IVA. 3-Deoxy-D-manno-octulosonyl-lipid IV(A) + CMP-3-deoxy-D-manno-octulosonate <=> KDO2-lipid IVA + CMP (R05074, EC 2.4.99.13). Catalysed by 3-deoxy-D-manno-octulosonic-acid transferase: RS694_05495.
- KDO2-lipid IVA <=> Lauroyl-KDO2-lipid IV(A). Dodecanoyl-[acyl-carrier protein] + KDO2-lipid IVA <=> Lauroyl-KDO2-lipid IV(A) + Acyl-carrier protein (R05146, EC 2.3.1.241). Catalysed by Kdo2-lipid IVA lauroyltransferase/acyltransferase: RS694_16420.
- alpha-D-Glucose 6-phosphate <=> beta-D-Glucose 6-phosphate (R02739, EC 5.3.1.9). Catalysed by glucose-6-phosphate isomerase: RS694_04090.
- (S)-4-Amino-5-oxopentanoate <=> 5-Aminolevulinate. 5-Aminolevulinate <=> (S)-4-Amino-5-oxopentanoate (R02272, EC 5.4.3.8). Catalysed by glutamate-1-semialdehyde 2,1-aminomutase: RS694_16870, RS694_17710, RS694_18005.
- Glycolate + Oxygen <=> Glyoxylate + Hydrogen peroxide (R00475, EC 1.1.3.15). Catalysed by glycolate dehydrogenase iron-sulfur subunit: RS694_01200.
- Hydroxypyruvate <=> D-Glycerate. D-Glycerate + NADP+ <=> Hydroxypyruvate + NADPH + H+ (R01392, EC 1.1.1.79, 1.1.1.81). Catalysed by glyoxylate/hydroxypyruvate/2-ketogluconate reductase: RS694_08310; glyoxylate/hydroxypyruvate reductase: RS694_03330.
- 3-Ketoglutaryl-[acp] methyl ester <=> 3-Hydroxyglutaryl-[acp] methyl ester. 3-Ketoglutaryl-[acp] methyl ester + NADPH + H+ <=> 3-Hydroxyglutaryl-[acp] methyl ester + NADP+ (R10116, EC 1.1.1.100). Catalysed by 3-oxoacyl-[acyl-carrier protein] reductase: RS694_15290.
- 3-Ketopimeloyl-[acp] methyl ester <=> 3-Hydroxypimeloyl-[acp] methyl ester. 3-Ketopimeloyl-[acp] methyl ester + NADPH + H+ <=> 3-Hydroxypimeloyl-[acp] methyl ester + NADP+ (R10120, EC 1.1.1.100). Catalysed by 3-oxoacyl-[acyl-carrier protein] reductase: RS694_15290.
- Uridine <=> alpha-D-Ribose 1-phosphate. Uridine + Orthophosphate <=> Uracil + alpha-D-Ribose 1-phosphate (R01876, EC 2.4.2.2). Catalysed by purine/pyrimidine-nucleoside phosphorylase: RS694_05230.
- D-Ribulose 1-phosphate <=> Glycerone phosphate. D-Ribulose 1-phosphate <=> Glycerone phosphate + Glycolaldehyde (R12696, EC 4.1.2.17). Catalysed by L-fuculose-phosphate aldolase: RS694_11995.
- Thiamin monophosphate <=> Thiamin diphosphate. ATP + Thiamin monophosphate <=> ADP + Thiamin diphosphate (R00617, EC 2.7.4.16). Catalysed by thiamine-monophosphate kinase: RS694_02315.
- Demethylmenaquinol <=> Menaquinol. Demethylmenaquinol + S-Adenosyl-L-methionine <=> Menaquinol + S-Adenosyl-L-homocysteine (R09736, EC 2.1.1.163). Catalysed by demethylmenaquinone methyltransferase / 2-methoxy-6-polyprenyl-1,4-benzoquinol methylase: RS694_15870.
- D-Xylulose <=> D-Xylulose 5-phosphate. ATP + D-Xylulose <=> ADP + D-Xylulose 5-phosphate (R01639, EC 2.7.1.17). Catalysed by xylulokinase: RS694_01065.
- L-Cystathionine <=> L-Homocysteine. L-Cystathionine + H2O <=> L-Homocysteine + Ammonia + Pyruvate (R01286, EC 4.4.1.13). Catalysed by cysteine-S-conjugate beta-lyase: RS694_11285.
- Adenosyl cobyrinate hexaamide <=> Adenosyl cobinamide. ATP + Adenosyl cobyrinate hexaamide + (R)-1-Aminopropan-2-ol <=> ADP + Orthophosphate + Adenosyl cobinamide (R07302, EC 6.3.1.10). Catalysed by adenosylcobinamide-phosphate synthase: RS694_09230.
- Adenosyl cobyrinate hexaamide <=> Adenosyl cobinamide phosphate. Adenosyl cobyrinate hexaamide + D-1-Aminopropan-2-ol O-phosphate + ATP <=> Adenosyl cobinamide phosphate + ADP + Orthophosphate (R06529, EC 6.3.1.10). Catalysed by adenosylcobinamide-phosphate synthase: RS694_09230.
- N1-(5-Phospho-alpha-D-ribosyl)-5,6-dimethylbenzimidazole <=> alpha-Ribazole. N1-(5-Phospho-alpha-D-ribosyl)-5,6-dimethylbenzimidazole + H2O <=> alpha-Ribazole + Orthophosphate (R04594, EC 3.1.3.73). Catalysed by alpha-ribazole phosphatase: RS694_09255.
- p-Tolualdehyde <=> Toluate. p-Tolualdehyde + NADP+ + H2O <=> Toluate + NADPH + H+ (R05289, EC 1.2.1.28). Catalysed by benzaldehyde dehydrogenase (NAD): RS694_00290.
- 2-Methylbenzaldehyde <=> o-Toluate. 2-Methylbenzaldehyde + NADP+ + H2O <=> o-Toluate + NADPH + H+ (R05663, EC 1.2.1.28). Catalysed by benzaldehyde dehydrogenase (NAD): RS694_00290.
- 3-Methylbenzaldehyde <=> m-Methylbenzoate. 3-Methylbenzaldehyde + NADP+ + H2O <=> m-Methylbenzoate + NADPH + H+ (R05664, EC 1.2.1.28). Catalysed by benzaldehyde dehydrogenase (NAD): RS694_00290.
- 5-Carboxy-2-pentenoyl-CoA <=> (3S)-3-Hydroxyadipyl-CoA. 5-Carboxy-2-pentenoyl-CoA + H2O <=> (3S)-3-Hydroxyadipyl-CoA (R06942, EC 4.2.1.17). Catalysed by enoyl-CoA hydratase: RS694_16965; 3-hydroxyacyl-CoA dehydrogenase / enoyl-CoA hydratase / 3-hydroxybutyryl-CoA epimerase: RS694_11105.
- (3S)-3-Hydroxyadipyl-CoA <=> 3-Oxoadipyl-CoA. (3S)-3-Hydroxyadipyl-CoA + NAD+ <=> 3-Oxoadipyl-CoA + NADH + H+ (R06941, EC 1.1.1.35). Catalysed by 3-hydroxyacyl-CoA dehydrogenase / enoyl-CoA hydratase / 3-hydroxybutyryl-CoA epimerase: RS694_11105.
- 3,4-Dihydroxy-L-phenylalanine <=> 4,5-seco-Dopa. 3,4-Dihydroxy-L-phenylalanine + Oxygen <=> 4,5-seco-Dopa (R08836, EC 1.13.11.-). Catalysed by 4,5-DOPA dioxygenase extradiol: RS694_06960, RS694_08755.
- L-Leucine <=> 4-Methyl-2-oxopentanoate. L-Leucine + 2-Oxoglutarate <=> 4-Methyl-2-oxopentanoate + L-Glutamate (R01090, EC 2.6.1.42). Catalysed by branched-chain amino acid aminotransferase: RS694_17755.
- 3-Methylbutanoyl-CoA <=> 3-Methylcrotonyl-CoA. 3-Methylbutanoyl-CoA + FAD <=> 3-Methylcrotonyl-CoA + FADH2 (R04095, EC 1.3.8.7). Catalysed by acyl-CoA dehydrogenase: RS694_17510.
- 3-Methylcrotonyl-CoA <=> 3-Methylglutaconyl-CoA. ATP + 3-Methylcrotonyl-CoA + HCO3- <=> ADP + Orthophosphate + 3-Methylglutaconyl-CoA (R04138, EC 6.4.1.4). Catalysed by 3-methylcrotonyl-CoA carboxylase beta subunit: RS694_03310.
- L-Glutamate <=> N-Acetyl-L-glutamate. Acetyl-CoA + L-Glutamate <=> CoA + N-Acetyl-L-glutamate (R00259, EC 2.3.1.1). Catalysed by N-acetylglutamate synthase: RS694_14010.
- N-Acetyl-L-glutamate 5-semialdehyde <=> N-Acetylornithine. N-Acetylornithine + 2-Oxoglutarate <=> N-Acetyl-L-glutamate 5-semialdehyde + L-Glutamate (R02283, EC 2.6.1.11). Catalysed by acetylornithine/N-succinyldiaminopimelate aminotransferase: RS694_13150.
- Anthraniloyl-CoA <=> 2-Methylquinolin-4-ol. Anthraniloyl-CoA + 2 Malonyl-CoA <=> 2-Methylquinolin-4-ol + 3 CO2 + 3 CoA (R12049, EC 2.3.1.-). Catalysed by acyl carrier protein: RS694_14605.
- Indoleglycerol phosphate <=> Indole. Indoleglycerol phosphate <=> Indole + D-Glyceraldehyde 3-phosphate (R02340, EC 4.2.1.20). Catalysed by tryptophan synthase alpha chain: RS694_06300; tryptophan synthase beta chain: RS694_06305.
- Acetate <=> Acetyl-CoA. ATP + Acetate + CoA <=> AMP + Diphosphate + Acetyl-CoA (R00235, EC 6.2.1.1). Catalysed by acetyl-CoA synthetase: RS694_05140, RS694_07695.
- 5,10-Methylenetetrahydrofolate <=> 5-Methyltetrahydrofolate. 5-Methyltetrahydrofolate + NAD+ <=> 5,10-Methylenetetrahydrofolate + NADH + H+ (R07168, EC 1.5.1.54). Catalysed by methylenetetrahydrofolate reductase (NADH): RS694_03460.
- 2-Oxo-3-hydroxy-4-phosphobutanoate <=> O-Phospho-4-hydroxy-L-threonine. O-Phospho-4-hydroxy-L-threonine + 2-Oxoglutarate <=> 2-Oxo-3-hydroxy-4-phosphobutanoate + L-Glutamate (R05085, EC 2.6.1.52). Catalysed by phosphoserine aminotransferase: RS694_06695.
- 2-Dehydro-3-deoxy-6-phospho-D-galactonate <=> D-Glyceraldehyde 3-phosphate. 2-Dehydro-3-deoxy-6-phospho-D-galactonate <=> Pyruvate + D-Glyceraldehyde 3-phosphate (R01064, EC 4.1.2.21). Catalysed by 2-dehydro-3-deoxyphosphogalactonate aldolase: RS694_18395.
- L-Tryptophan <=> Tryptamine. L-Tryptophan <=> Tryptamine + CO2 (R00685, EC 4.1.1.105, 4.1.1.28). Catalysed by aromatic-L-amino-acid/L-tryptophan decarboxylase: RS694_13250.
- L-Glutamine <=> Carbamoyl phosphate. 2 ATP + L-Glutamine + HCO3- + H2O <=> 2 ADP + Orthophosphate + L-Glutamate + Carbamoyl phosphate (R00575, EC 6.3.5.5). Catalysed by carbamoyl-phosphate synthase large subunit: carB (RS694_07215).
- L-Threonine <=> 2-Oxobutanoate. L-Threonine <=> 2-Oxobutanoate + Ammonia (R00996, EC 4.3.1.19). Catalysed by threonine dehydratase: RS694_02625, RS694_04045; L-serine/L-threonine ammonia-lyase: RS694_08715.
- S-Adenosyl-L-homocysteine <=> S-Ribosyl-L-homocysteine. S-Adenosyl-L-homocysteine + H2O <=> S-Ribosyl-L-homocysteine + Adenine (R00194, EC 3.2.2.9). Catalysed by adenosylhomocysteine nucleosidase: RS694_18865.
- dTDP <=> dTTP. ATP + dTDP <=> ADP + dTTP (R02093, EC 2.7.4.6). Catalysed by nucleoside-diphosphate kinase: RS694_11370.
- L-Tyrosine <=> Tyramine. L-Tyrosine <=> Tyramine + CO2 (R00736, EC 4.1.1.28). Catalysed by aromatic-L-amino-acid/L-tryptophan decarboxylase: RS694_13250.
- UDP-N-acetyl-3-(1-carboxyvinyl)-D-glucosamine <=> UDP-N-acetylmuramate. UDP-N-acetylmuramate + NAD+ <=> UDP-N-acetyl-3-(1-carboxyvinyl)-D-glucosamine + NADH + H+ (R03191, EC 1.3.1.98). Catalysed by UDP-N-acetylmuramate dehydrogenase: RS694_05180.
- UDP-N-acetyl-3-(1-carboxyvinyl)-D-glucosamine <=> UDP-N-acetylmuramate. UDP-N-acetylmuramate + NADP+ <=> UDP-N-acetyl-3-(1-carboxyvinyl)-D-glucosamine + NADPH + H+ (R03192, EC 1.3.1.98). Catalysed by UDP-N-acetylmuramate dehydrogenase: RS694_05180.
- Ammonia <=> L-Glutamine. ATP + L-Glutamate + Ammonia <=> ADP + Orthophosphate + L-Glutamine (R00253, EC 6.3.1.2). Catalysed by glutamine synthetase: RS694_06770, RS694_08980.
